Pathway: Nicotinate and nicotinamide metabolism - Burkholderia mallei ATCC 23344
KEGG pathway bma00760
Organism: Burkholderia mallei ATCC 23344 (Prokaryotes > Bacteria > Betaproteobacteria > Burkholderia)
Genes are placed on KEGG's reference pathway by orthology. The organism may not use every step.
Class: Metabolism > Metabolism of cofactors and vitamins

[NAD biosynthesis, aspartate => quinolinate => NAD (module M00115, complete in this genome)]
1. L-Aspartate => Iminoaspartate. L-Aspartate + Oxygen <=> Iminoaspartate + Hydrogen peroxide (R00481, EC 1.4.3.16). Catalysed by L-aspartate oxidase: nadB (BMA2233). Alternatively: L-Aspartate + NAD+ <=> Iminoaspartate + NADH + H+ (R07410, EC 1.4.1.21). Catalysed by aspartate dehydrogenase: BMAA1329. Alternatively: L-Aspartate + NADP+ <=> Iminoaspartate + NADPH + H+ (R07407, EC 1.4.1.21). Catalysed by aspartate dehydrogenase: BMAA1329.
2. Iminoaspartate => Quinolinate. Quinolinate + 2 H2O + Orthophosphate <=> Iminoaspartate + Glycerone phosphate (R04292, EC 2.5.1.72). Catalysed by quinolinate synthase: nadA (BMA2236).
3. Quinolinate => Nicotinate D-ribonucleotide. Nicotinate D-ribonucleotide + Diphosphate + CO2 <=> Quinolinate + 5-Phospho-alpha-D-ribose 1-diphosphate (R03348, EC 2.4.2.19). Catalysed by nicotinate-nucleotide pyrophosphorylase (carboxylating): nadC (BMA2235).
4. Nicotinate D-ribonucleotide <=> Deamino-NAD+. ATP + Nicotinate D-ribonucleotide <=> Diphosphate + Deamino-NAD+ (R03005, EC 2.7.7.18). Catalysed by nicotinate-nucleotide adenylyltransferase: nadD (BMA1887).
5. Deamino-NAD+ => NAD+. ATP + Deamino-NAD+ + Ammonia <=> AMP + Diphosphate + NAD+ (R00189, EC 6.3.1.5). Catalysed by NAD+ synthase: nadE-2 (BMAA0760). Alternatively: ATP + Deamino-NAD+ + L-Glutamine + H2O <=> AMP + Diphosphate + NAD+ + L-Glutamate (R00257, EC 6.3.5.1). Catalysed by NAD+ synthase (glutamine-hydrolysing): nadE-1 (BMA0741).

[Further reactions]
- Succinate semialdehyde => Succinate. Succinate semialdehyde + NAD+ + H2O <=> Succinate + NADH + H+ (R00713, EC 1.2.1.16). Catalysed by succinate-semialdehyde dehydrogenase / glutarate-semialdehyde dehydrogenase: gabD (BMAA1481).
- Succinate semialdehyde => Succinate. Succinate semialdehyde + NADP+ + H2O <=> Succinate + NADPH + H+ (R00714, EC 1.2.1.16, 1.2.1.79). Catalysed by succinate-semialdehyde dehydrogenase / glutarate-semialdehyde dehydrogenase: gabD.
- Nicotinate D-ribonucleotide <=> Nicotinate. Nicotinate D-ribonucleotide + Diphosphate + ADP + Orthophosphate <=> Nicotinate + 5-Phospho-alpha-D-ribose 1-diphosphate + ATP + H2O + H+ (R01724, EC 6.3.4.21). Catalysed by nicotinate phosphoribosyltransferase: pncB (BMA0510).
- Nicotinate D-ribonucleotide => Nicotinate D-ribonucleoside. Nicotinate D-ribonucleotide + H2O <=> Nicotinate D-ribonucleoside + Orthophosphate (R03346, EC 3.1.3.5). Catalysed by 5'/3'-nucleotidase: surE (BMA1357).
- Nicotinamide => Nicotinate. Nicotinamide + H2O <=> Nicotinate + Ammonia (R01268, EC 3.5.1.19). Catalysed by nicotinamidase/pyrazinamidase: pncA (BMA1437).
- Nicotinamide D-ribonucleotide <=> NAD+. ATP + Nicotinamide D-ribonucleotide <=> Diphosphate + NAD+ (R00137, EC 2.7.7.18). Catalysed by nicotinate-nucleotide adenylyltransferase: nadD.
- NAD+ => NADP+. ATP + NAD+ <=> ADP + NADP+ (R00104, EC 2.7.1.23). Catalysed by NAD+ kinase: ppnK (BMA2332).
- NAD+ <=> NADP+. NADPH + NAD+ + H+ <=> NADP+ + NADH + H+ (R13176, EC 7.1.1.1). Catalysed by proton-translocating NAD(P)+ transhydrogenase subunit alpha: BMA2366, BMA2367; proton-translocating NAD(P)+ transhydrogenase subunit beta: pntB (BMA2368).
- Nicotinamide D-ribonucleotide => Nicotinate D-ribonucleotide. Nicotinamide D-ribonucleotide + H2O <=> Nicotinate D-ribonucleotide + Ammonia (R02322, EC 3.5.1.42). Catalysed by nicotinamide-nucleotide amidase: BMA2480.
- Nicotinamide D-ribonucleotide => Nicotinamide-beta-riboside. Nicotinamide D-ribonucleotide + H2O <=> Nicotinamide-beta-riboside + Orthophosphate (R02323, EC 3.1.3.5). Catalysed by 5'/3'-nucleotidase: surE.

[Compounds on the reference map, across all species]
NAD+; NADP+; Pyruvate; Succinate; L-Aspartate; Glycerone phosphate; Fumarate; Nicotinamide; Propanoate; Succinate semialdehyde; Nicotinate; 4-Aminobutanoate; Nicotinamide D-ribonucleotide; Nicotine; Deamino-NAD+; 2,3-Dimethylmaleate; 6-Hydroxynicotinate; (S)-6-Hydroxynicotine; 2,5-Dihydroxypyridine; Nicotinate D-ribonucleotide; 6-Hydroxypseudooxynicotine; Maleic acid; Maleamate; Methylitaconate; 1-Methylnicotinamide; 2-Methyleneglutarate; (R)-6-Hydroxynicotine; 2,6-Dihydroxypyridine; Nicotinamide-beta-riboside; 2,3,6-Trihydroxypyridine; (2R,3S)-2,3-Dimethylmalate; Quinolinate; 6-Oxo-1,4,5,6-tetrahydronicotinate; Nicotinurate; Iminoaspartate; Nicotinate D-ribonucleoside; N1-Methyl-2-pyridone-5-carboxamide; N1-Methyl-4-pyridone-5-carboxamide; 1-Methylpyrrolinium; 2,6-Dihydroxynicotinate; 2,6-Dihydroxypseudooxynicotine; 4-Methylaminobutyrate; 2,6-Dihydroxy-N-methylmyosmine; Blue pigment; 2-Formylglutarate; (R)-Nicotine; (S)-2-(Hydroxymethyl)glutarate; N-Formylmaleamic acid; 4-Oxo-1-(3-pyridyl)-1-butanone; 3-Succinoylpyridine; 6-Hydroxy-3-succinoylpyridine; Pseudooxynicotine; 3,3'-Bipyridine-2,2',5,5',6,6'-hexol; 5-(N-Methyl-4,5-dihydro-1H-pyrrol-2-yl)pyridin-2-ol; N-Methylmyosmine

[Modules complete in this genome]
- NAD biosynthesis, aspartate => quinolinate => NAD (M00115)

[Related pathways]
- Citrate cycle (TCA cycle); Alanine, aspartate and glutamate metabolism; Tryptophan metabolism; Pyruvate metabolism; C5-Branched dibasic acid metabolism
